# Purine metabolism - Corynebacterium glutamicum R
KEGG pathway cgt00230
Organism: Corynebacterium glutamicum R (Prokaryotes > Bacteria > Actinomycetota > Corynebacterium)
The steps and any description are KEGG's general ones. This genome's genes are matched to them by orthology.
Class: Metabolism > Nucleotide metabolism

De novo purine biosynthesis, PRPP + glutamine => IMP (module M00048, complete in this genome):
(1) 5-Phospho-alpha-D-ribose 1-diphosphate + L-Glutamine => 5-Phosphoribosylamine. 5-Phosphoribosylamine + Diphosphate + L-Glutamate <=> L-Glutamine + 5-Phospho-alpha-D-ribose 1-diphosphate + H2O (R01072, EC 2.4.2.14). Catalysed by amidophosphoribosyltransferase: cgR_2487.
(2) 5-Phosphoribosylamine => 5'-Phosphoribosylglycinamide. ATP + 5-Phosphoribosylamine + Glycine <=> ADP + Orthophosphate + 5'-Phosphoribosylglycinamide (R04144, EC 6.3.4.13). Catalysed by phosphoribosylamine---glycine ligase: cgR_2504.
(3) 5'-Phosphoribosylglycinamide => 5'-Phosphoribosyl-N-formylglycinamide. 10-Formyltetrahydrofolate + 5'-Phosphoribosylglycinamide <=> Tetrahydrofolate + 5'-Phosphoribosyl-N-formylglycinamide (R04325, EC 2.1.2.2). Catalysed by phosphoribosylglycinamide formyltransferase 1: cgR_0975. Alternatively: Formate + ATP + 5'-Phosphoribosylglycinamide <=> ADP + Orthophosphate + 5'-Phosphoribosyl-N-formylglycinamide (R06974, EC 6.3.1.21). Catalysed by phosphoribosylglycinamide formyltransferase 2: cgR_2662.
(4) 5'-Phosphoribosyl-N-formylglycinamide => 2-(Formamido)-N1-(5'-phosphoribosyl)acetamidine. ATP + 5'-Phosphoribosyl-N-formylglycinamide + L-Glutamine + H2O <=> ADP + Orthophosphate + 2-(Formamido)-N1-(5'-phosphoribosyl)acetamidine + L-Glutamate (R04463, EC 6.3.5.3). Catalysed by phosphoribosylformylglycinamidine synthase subunit PurS: cgR_2493; phosphoribosylformylglycinamidine synthase subunit PurQ / glutaminase: cgR_2492; phosphoribosylformylglycinamidine synthase subunit PurL: cgR_2491.
(5) 2-(Formamido)-N1-(5'-phosphoribosyl)acetamidine => Aminoimidazole ribotide. ATP + 2-(Formamido)-N1-(5'-phosphoribosyl)acetamidine <=> ADP + Orthophosphate + Aminoimidazole ribotide (R04208, EC 6.3.3.1). Catalysed by phosphoribosylformylglycinamidine cyclo-ligase: cgR_2486.
(6) Aminoimidazole ribotide => 5-Carboxyamino-1-(5-phospho-D-ribosyl)imidazole. ATP + Aminoimidazole ribotide + HCO3- <=> ADP + Orthophosphate + 5-Carboxyamino-1-(5-phospho-D-ribosyl)imidazole (R07404, EC 6.3.4.18). Catalysed by 5-(carboxyamino)imidazole ribonucleotide synthase: cgR_0831.
(7) 5-Carboxyamino-1-(5-phospho-D-ribosyl)imidazole <=> 1-(5-Phospho-D-ribosyl)-5-amino-4-imidazolecarboxylate (R07405, EC 5.4.99.18). Catalysed by 5-(carboxyamino)imidazole ribonucleotide mutase: cgR_0834.
(8) 1-(5-Phospho-D-ribosyl)-5-amino-4-imidazolecarboxylate <=> 1-(5'-Phosphoribosyl)-5-amino-4-(N-succinocarboxamide)-imidazole. ATP + 1-(5-Phospho-D-ribosyl)-5-amino-4-imidazolecarboxylate + L-Aspartate <=> ADP + Orthophosphate + 1-(5'-Phosphoribosyl)-5-amino-4-(N-succinocarboxamide)-imidazole (R04591, EC 6.3.2.6). Catalysed by phosphoribosylaminoimidazole-succinocarboxamide synthase: cgR_2499.
(9) 1-(5'-Phosphoribosyl)-5-amino-4-(N-succinocarboxamide)-imidazole <=> 1-(5'-Phosphoribosyl)-5-amino-4-imidazolecarboxamide. 1-(5'-Phosphoribosyl)-5-amino-4-(N-succinocarboxamide)-imidazole <=> Fumarate + 1-(5'-Phosphoribosyl)-5-amino-4-imidazolecarboxamide (R04559, EC 4.3.2.2). Catalysed by adenylosuccinate lyase: cgR_2502.
(10) 1-(5'-Phosphoribosyl)-5-amino-4-imidazolecarboxamide => 1-(5'-Phosphoribosyl)-5-formamido-4-imidazolecarboxamide. 10-Formyltetrahydrofolate + 1-(5'-Phosphoribosyl)-5-amino-4-imidazolecarboxamide <=> Tetrahydrofolate + 1-(5'-Phosphoribosyl)-5-formamido-4-imidazolecarboxamide (R04560, EC 2.1.2.3). Catalysed by phosphoribosylaminoimidazolecarboxamide formyltransferase / IMP cyclohydrolase: cgR_0976.
(11) 1-(5'-Phosphoribosyl)-5-formamido-4-imidazolecarboxamide <=> IMP. IMP + H2O <=> 1-(5'-Phosphoribosyl)-5-formamido-4-imidazolecarboxamide (R01127, EC 3.5.4.10). Catalysed by phosphoribosylaminoimidazolecarboxamide formyltransferase / IMP cyclohydrolase: cgR_0976.

Guanine ribonucleotide biosynthesis, IMP => GDP,GTP (module M00050, complete in this genome):
(1) IMP => Xanthosine 5'-phosphate. IMP + NAD+ + H2O <=> Xanthosine 5'-phosphate + NADH + H+ (R01130, EC 1.1.1.205). Catalysed by IMP dehydrogenase: cgR_0722, cgR_0723.
(2) Xanthosine 5'-phosphate => GMP. ATP + Xanthosine 5'-phosphate + Ammonia <=> AMP + Diphosphate + GMP (R01230, EC 6.3.5.2). Catalysed by GMP synthase (glutamine-hydrolysing): cgR_1600, cgR_0726. Alternatively: ATP + Xanthosine 5'-phosphate + L-Glutamine + H2O <=> AMP + Diphosphate + GMP + L-Glutamate (R01231, EC 6.3.5.2). Catalysed by GMP synthase (glutamine-hydrolysing): cgR_1600, cgR_0726.
(3) GMP <=> GDP. ATP + GMP <=> ADP + GDP (R00332, EC 2.7.4.8). Catalysed by guanylate kinase: cgR_1655.
(4) GDP <=> GTP. ATP + GDP <=> ADP + GTP (R00330, EC 2.7.4.6). Catalysed by nucleoside-diphosphate kinase: cgR_2252.

Adenine ribonucleotide biosynthesis, IMP => ADP,ATP (module M00049, complete in this genome):
(1) IMP => N6-(1,2-Dicarboxyethyl)-AMP. GTP + IMP + L-Aspartate <=> GDP + Orthophosphate + N6-(1,2-Dicarboxyethyl)-AMP (R01135, EC 6.3.4.4). Catalysed by adenylosuccinate synthase: cgR_2663.
(2) N6-(1,2-Dicarboxyethyl)-AMP => AMP. N6-(1,2-Dicarboxyethyl)-AMP <=> Fumarate + AMP (R01083, EC 4.3.2.2). Catalysed by adenylosuccinate lyase: cgR_2502.
(3) AMP <=> ADP. ATP + AMP <=> 2 ADP (R00127, EC 2.7.4.3). Catalysed by adenylate kinase: cgR_0670.
(4) ADP <=> ATP. ATP + NDP <=> ADP + Nucleoside triphosphate (R00331, EC 2.7.4.6). Catalysed by nucleoside-diphosphate kinase: cgR_2252.

Deoxyribonucleotide biosynthesis, ADP/GDP/CDP/UDP => dATP/dGTP/dCTP/dUTP (module M00053, complete in this genome):
(1) ADP => dADP. dADP + Thioredoxin disulfide + H2O <=> Thioredoxin + ADP (R02017, EC 1.17.4.1). Catalysed by ribonucleoside-diphosphate reductase alpha chain: cgR_2437; ribonucleoside-diphosphate reductase beta chain: cgR_2432.
(2) dADP <=> dATP. ATP + dADP <=> ADP + dATP (R01137, EC 2.7.4.6). Catalysed by nucleoside-diphosphate kinase: cgR_2252.
(3) New starting compound: GDP => dGDP. dGDP + Thioredoxin disulfide + H2O <=> GDP + Thioredoxin (R02019, EC 1.17.4.1). Catalysed by ribonucleoside-diphosphate reductase alpha chain: cgR_2437; ribonucleoside-diphosphate reductase beta chain: cgR_2432.
(4) dGDP <=> dGTP. ATP + dGDP <=> ADP + dGTP (R01857, EC 2.7.4.6). Catalysed by nucleoside-diphosphate kinase: cgR_2252.
(5) New starting compound: CDP => dCDP. dCDP + Thioredoxin disulfide + H2O <=> Thioredoxin + CDP (R02024, EC 1.17.4.1). Catalysed by ribonucleoside-diphosphate reductase alpha chain: cgR_2437; ribonucleoside-diphosphate reductase beta chain: cgR_2432.
(6) dCDP => dCTP. ATP + dCDP <=> ADP + dCTP (R02326, EC 2.7.4.6). Catalysed by nucleoside-diphosphate kinase: cgR_2252.
(7) New starting compound: UDP => dUDP. dUDP + Thioredoxin disulfide + H2O <=> Thioredoxin + UDP (R02018, EC 1.17.4.1). Catalysed by ribonucleoside-diphosphate reductase alpha chain: cgR_2437; ribonucleoside-diphosphate reductase beta chain: cgR_2432.
(8) dUDP => dUTP. ATP + dUDP <=> ADP + dUTP (R02331, EC 2.7.4.6). Catalysed by nucleoside-diphosphate kinase: cgR_2252.

Adenine ribonucleotide degradation, AMP => Urate (module M00958, partly present):
(1) AMP => IMP. Reaction R00181. No gene is listed for this step.
(2) IMP => Inosine. IMP + H2O <=> Inosine + Orthophosphate (R01126, EC 3.1.3.5). Catalysed by 5'-nucleotidase: cgR_0412, cgR_0026; 5'-nucleotidase: cgR_2128.
(3) From the substrate of step 1: AMP => Adenosine. AMP + H2O <=> Adenosine + Orthophosphate (R00183, EC 3.1.3.5). Catalysed by 5'-nucleotidase: cgR_0412, cgR_0026; 5'-nucleotidase: cgR_2128.
(4) Adenosine => Inosine. Adenosine + H2O <=> Inosine + Ammonia (R01560, EC 3.5.4.4). Catalysed by purine-nucleoside/S-methyl-5'-thioadenosine phosphorylase / adenosine deaminase: cgR_2036.
(5) Inosine <=> Hypoxanthine. Inosine + Orthophosphate <=> Hypoxanthine + alpha-D-Ribose 1-phosphate (R01863, EC 2.4.2.1). Catalysed by purine-nucleoside/S-methyl-5'-thioadenosine phosphorylase / adenosine deaminase: cgR_2036.
(6) Hypoxanthine => Xanthine. Reaction R01768 or R01769. No gene is listed for this step.
(7) Xanthine => Urate. Reaction R02103 or R02107. No gene is listed for this step.

Guanine ribonucleotide degradation, GMP => Urate (module M00959, partly present):
(1) GMP => Guanosine. GMP + H2O <=> Guanosine + Orthophosphate (R01227, EC 3.1.3.5). Catalysed by 5'-nucleotidase: cgR_0412, cgR_0026; 5'-nucleotidase: cgR_2128.
(2) Guanosine <=> Guanine. Guanosine + Orthophosphate <=> Guanine + alpha-D-Ribose 1-phosphate (R02147, EC 2.4.2.1). Catalysed by purine-nucleoside/S-methyl-5'-thioadenosine phosphorylase / adenosine deaminase: cgR_2036.
(3) Guanine => Xanthine. Reaction R01676. No gene is listed for this step.
(4) Xanthine => Urate. Reaction R02103 or R02107. No gene is listed for this step.

Further reactions:
* D-Ribose 5-phosphate => 5-Phospho-alpha-D-ribose 1-diphosphate. ATP + D-Ribose 5-phosphate <=> AMP + 5-Phospho-alpha-D-ribose 1-diphosphate (R01049, EC 2.7.6.1). Catalysed by ribose-phosphate pyrophosphokinase: cgR_1043.
* 1-(5'-Phosphoribosyl)-5-amino-4-imidazolecarboxamide <=> 5-Amino-4-imidazolecarboxyamide. 1-(5'-Phosphoribosyl)-5-amino-4-imidazolecarboxamide + Diphosphate <=> 5-Amino-4-imidazolecarboxyamide + 5-Phospho-alpha-D-ribose 1-diphosphate (R04378, EC 2.4.2.7). Catalysed by adenine phosphoribosyltransferase: cgR_1700.
* AMP => Adenine. AMP + H2O <=> Adenine + D-Ribose 5-phosphate (R00182, EC 3.2.2.4). Catalysed by AMP nucleosidase: cgR_0113.
* Hypoxanthine => IMP. IMP + Diphosphate <=> Hypoxanthine + 5-Phospho-alpha-D-ribose 1-diphosphate (R01132, EC 2.4.2.8). Catalysed by hypoxanthine phosphoribosyltransferase: cgR_2598.
* dAMP <=> dADP. ATP + dAMP <=> ADP + dADP (R01547, EC 2.7.4.3). Catalysed by adenylate kinase: cgR_0670.
* dAMP <=> Deoxyadenosine. dAMP + H2O <=> Deoxyadenosine + Orthophosphate (R02088, EC 3.1.3.5). Catalysed by 5'-nucleotidase: cgR_0412, cgR_0026; 5'-nucleotidase: cgR_2128.
* AMP <=> Adenine. AMP + Diphosphate <=> Adenine + 5-Phospho-alpha-D-ribose 1-diphosphate (R00190, EC 2.4.2.7). Catalysed by adenine phosphoribosyltransferase: cgR_1700.
* Inosine => Hypoxanthine. Inosine + H2O <=> Hypoxanthine + D-Ribose (R01770, EC 3.2.2.1, 3.2.2.2). Catalysed by purine nucleosidase: cgR_2720; inosine/uridine nucleosidase: cgR_1429.
* Adenosine => Adenine. Adenosine + H2O <=> Adenine + D-Ribose (R01245, EC 3.2.2.1). Catalysed by purine nucleosidase: cgR_2720.
* Adenosine <=> Adenine. Adenosine + Orthophosphate <=> Adenine + alpha-D-Ribose 1-phosphate (R01561, EC 2.4.2.1). Catalysed by purine-nucleoside/S-methyl-5'-thioadenosine phosphorylase / adenosine deaminase: cgR_2036.
* Xanthine => Xanthosine 5'-phosphate. Xanthosine 5'-phosphate + Diphosphate <=> Xanthine + 5-Phospho-alpha-D-ribose 1-diphosphate (R02142, EC 2.4.2.8). Catalysed by hypoxanthine phosphoribosyltransferase: cgR_2598.
* Xanthosine 5'-phosphate => Xanthosine. Xanthosine 5'-phosphate + H2O <=> Xanthosine + Orthophosphate (R02719, EC 3.1.3.5). Catalysed by 5'-nucleotidase: cgR_0412, cgR_0026; 5'-nucleotidase: cgR_2128.
* Xanthosine => Xanthine. Xanthosine + H2O <=> Xanthine + D-Ribose (R02143, EC 3.2.2.1). Catalysed by purine nucleosidase: cgR_2720.
* Urea => HCO3- + Ammonia. Urea + 2 H2O <=> HCO3- + 2 Ammonia (R13420, EC 3.5.1.5). Catalysed by urease subunit alpha: cgR_0105; urease subunit beta: cgR_0104; urease subunit gamma: cgR_0103.
* ADP => P1,P4-Bis(5'-adenosyl)tetraphosphate. ADP + ATP <=> Orthophosphate + P1,P4-Bis(5'-adenosyl)tetraphosphate (R00126, EC 2.7.7.53). Catalysed by ATP adenylyltransferase: cgR_1715.
* ATP => 3',5'-Cyclic AMP. ATP <=> 3',5'-Cyclic AMP + Diphosphate (R00089, EC 4.6.1.1). Catalysed by adenylate cyclase: cgR_0397.
* GMP => IMP. IMP + Ammonia + NADP+ <=> GMP + NADPH + H+ (R01134, EC 1.7.1.7). Catalysed by GMP reductase: cgR_2581.
* Guanosine => Guanine. Guanosine + H2O <=> Guanine + D-Ribose (R01677, EC 3.2.2.1). Catalysed by purine nucleosidase: cgR_2720.
* Guanine => GMP. GMP + Diphosphate <=> Guanine + 5-Phospho-alpha-D-ribose 1-diphosphate (R01229, EC 2.4.2.8). Catalysed by hypoxanthine phosphoribosyltransferase: cgR_2598.
* dGTP => dGMP. dGTP + H2O <=> dGMP + Diphosphate (R01855, EC 3.6.1.-). Catalysed by XTP/dITP diphosphohydrolase: cgR_2413.
* dGMP <=> Deoxyguanosine. dGMP + H2O <=> Deoxyguanosine + Orthophosphate (R01968, EC 3.1.3.5). Catalysed by 5'-nucleotidase: cgR_0412, cgR_0026; 5'-nucleotidase: cgR_2128.
* dGMP <=> dGDP. ATP + dGMP <=> ADP + dGDP (R02090, EC 2.7.4.8). Catalysed by guanylate kinase: cgR_1655.
* N6-Succino-2-amino-2'-deoxyadenylate => dZMP. N6-Succino-2-amino-2'-deoxyadenylate <=> dZMP + Fumarate (R12851, EC 4.3.2.2). Catalysed by adenylosuccinate lyase: cgR_2502.
* dZMP => dZDP. dZMP + ATP <=> dZDP + ADP (R12852, EC 2.7.4.8). Catalysed by guanylate kinase: cgR_1655.
* dZDP => dZTP. dZDP + ATP <=> dZTP + ADP (R12853, EC 2.7.4.6). Catalysed by nucleoside-diphosphate kinase: cgR_2252.
* dGTP => Deoxyguanosine. dGTP + H2O <=> Deoxyguanosine + Triphosphate (R01856, EC 3.1.5.1). Catalysed by dGTPase: cgR_2144.
* GTP => Guanosine 3'-diphosphate 5'-triphosphate. ATP + GTP <=> AMP + Guanosine 3'-diphosphate 5'-triphosphate (R00429, EC 2.7.6.5). Catalysed by GTP diphosphokinase / guanosine-3',5'-bis(diphosphate) 3'-diphosphatase: cgR_1699; GTP pyrophosphokinase: cgR_1257.
* Guanosine 3'-diphosphate 5'-triphosphate <=> Guanosine 3',5'-bis(diphosphate). Guanosine 3'-diphosphate 5'-triphosphate + H2O <=> Guanosine 3',5'-bis(diphosphate) + Orthophosphate (R03409, EC 3.6.1.11, 3.6.1.40). Catalysed by exopolyphosphatase / guanosine-5'-triphosphate,3'-diphosphate pyrophosphatase: cgR_1074, cgR_0480.
* Guanosine 3',5'-bis(diphosphate) <=> GDP. Guanosine 3',5'-bis(diphosphate) + H2O <=> GDP + Diphosphate (R00336, EC 3.1.7.2). Catalysed by GTP diphosphokinase / guanosine-3',5'-bis(diphosphate) 3'-diphosphatase: cgR_1699.
* GTP => 3',5'-Cyclic GMP. GTP <=> 3',5'-Cyclic GMP + Diphosphate (R00434, EC 4.6.1.1). Catalysed by adenylate cyclase: cgR_0397.
* IDP <=> ITP. ATP + IDP <=> ADP + ITP (R00722, EC 2.7.4.6). Catalysed by nucleoside-diphosphate kinase: cgR_2252.
* ITP => IMP. ITP + H2O <=> IMP + Diphosphate (R00720, EC 3.6.1.66). Catalysed by XTP/dITP diphosphohydrolase: cgR_2413.
* alpha-D-Ribose 1-phosphate <=> D-Ribose 5-phosphate (R01057, EC 5.4.2.2). Catalysed by phosphoglucomutase: cgR_2446.
* XTP => Xanthosine 5'-phosphate. XTP + H2O <=> Xanthosine 5'-phosphate + Diphosphate (R02720, EC 3.6.1.66). Catalysed by XTP/dITP diphosphohydrolase: cgR_2413.
* dIDP <=> dITP. ATP + dIDP <=> ADP + dITP (R03530, EC 2.7.4.6). Catalysed by nucleoside-diphosphate kinase: cgR_2252.
* dITP => 2'-Deoxyinosine 5'-phosphate. dITP + H2O <=> 2'-Deoxyinosine 5'-phosphate + Diphosphate (R03531, EC 3.6.1.66). Catalysed by XTP/dITP diphosphohydrolase: cgR_2413.
* Sulfate => Adenylyl sulfate. ATP + Sulfate <=> Diphosphate + Adenylyl sulfate (R00529, EC 2.7.7.4). Catalysed by sulfate adenylyltransferase subunit 1: cgR_2700; sulfate adenylyltransferase subunit 2: cgR_2701.
* Adenylyl sulfate => P1,P4-Bis(5'-adenosyl)tetraphosphate. Adenylyl sulfate + ATP <=> Sulfate + P1,P4-Bis(5'-adenosyl)tetraphosphate (R01618, EC 2.7.7.53). Catalysed by ATP adenylyltransferase: cgR_1715.

Modules complete in this genome:
* De novo purine biosynthesis, PRPP + glutamine => IMP (M00048)
* Adenine ribonucleotide biosynthesis, IMP => ADP,ATP (M00049)
* Guanine ribonucleotide biosynthesis, IMP => GDP,GTP (M00050)
* Deoxyribonucleotide biosynthesis, ADP/GDP/CDP/UDP => dATP/dGTP/dCTP/dUTP (M00053)
* PRPP biosynthesis, ribose-5P => PRPP (M00005)
